One subsystem of SRR9220228.asm1 (Gibbons-Lab/2021_microbiome_course_data), a genome-scale metabolic model of an organism or community that the file does not name: 15 reactions and 14 genes.
The model file names no subsystems; reactions are grouped by the subsystem or pathway that their identifiers have in BiGG, VMH, KEGG or MetaCyc, so a group may be only a fragment of its pathway.

1. Phosphoribosylpyrophosphate synthetase, EC 2.7.6.1
   ATP + Alpha-D-Ribose 5-phosphate <=> AMP + H+ + 5-Phospho-alpha-D-ribose 1-diphosphate  (cytosol)
   Genes: k141_116_108 or k141_216_10

2. ATP phosphoribosyltransferase, EC 2.4.2.17
   ATP + 5-Phospho-alpha-D-ribose 1-diphosphate => Diphosphate + 1-(5-Phosphoribosyl)-ATP  (cytosol)
   Genes: k141_425_299

3. Phosphoribosyl-ATP pyrophosphatase, EC 3.6.1.31
   H2O + 1-(5-Phosphoribosyl)-ATP => H+ + Diphosphate + 1-(5-Phosphoribosyl)-AMP  (cytosol)
   Genes: k141_299_41 or k141_425_300 or k141_425_306

4. Phosphoribosyl-AMP cyclohydrolase, EC 3.5.4.19
   H2O + 1-(5-Phosphoribosyl)-AMP => 1-(5-Phosphoribosyl)-5-[(5-phosphoribosylamino)methylideneamino]imidazole-4-carboxamide  (cytosol)
   Genes: k141_425_300 or k141_425_306

5. 1-(5-phosphoribosyl)-5-[(5-phosphoribosylamino)methylideneamino)imidazole-4-carboxamide isomerase, EC 5.3.1.16
   1-(5-Phosphoribosyl)-5-[(5-phosphoribosylamino)methylideneamino]imidazole-4-carboxamide <=> 5-[(5-phospho-1-deoxyribulos-1-ylamino)methylideneamino]-1-(5-phosphoribosyl)imidazole-4-carboxamide  (cytosol)
   Genes: k141_425_304

6. Imidazole-glycerol-3-phosphate synthase, EC 2.4.2.-, 4.1.3.-
   L-Glutamine + 5-[(5-phospho-1-deoxyribulos-1-ylamino)methylideneamino]-1-(5-phosphoribosyl)imidazole-4-carboxamide => 5-Amino-1-(5-Phospho-D-ribosyl)imidazole-4-carboxamide + D-erythro-1-(Imidazol-4-yl)glycerol 3-phosphate + L-Glutamate + H+  (cytosol)
   Genes: k141_425_303 or k141_425_305 or (k141_425_303 and k141_425_305)

7. Imidazoleglycerol-phosphate dehydratase, EC 4.2.1.19
   D-erythro-1-(Imidazol-4-yl)glycerol 3-phosphate => H2O + 3-(Imidazol-4-yl)-2-oxopropyl phosphate  (cytosol)
   Genes: k141_425_302

8. Histidinol-phosphate transaminase, EC 2.6.1.9
   L-Glutamate + 3-(Imidazol-4-yl)-2-oxopropyl phosphate => 2-Oxoglutarate + L-Histidinol phosphate  (cytosol)
   Genes: k141_147_18 or k141_425_301 or k141_484_68

9. Histidinol-phosphatase, EC 3.1.3.15
   H2O + L-Histidinol phosphate => L-Histidinol + Phosphate  (cytosol)
   Genes: k141_229_55 or k141_425_302

10. Histidinol dehydrogenase, cytosol, EC 1.1.1.23
   H2O + L-Histidinol + 2 NAD+ => 3 H+ + L-Histidine + 2 NADH  (cytosol)
   Genes: k141_425_300

11. Histidase r, EC 4.3.1.3
   L-Histidine => Ammonium + Urocanate  (cytosol)

12. Urocanase, EC 4.2.1.49
   H2O + Urocanate => 4-Imidazolone-5-propanoate  (cytosol)

13. Histidinol dehydrogenase, EC 1.1.1.23
   H2O + L-Histidinol + 2 NAD+ => 3 H+ + L-Histidine + 2 NADH  (cytosol)
   Genes: k141_425_300

14. Histidinol dehydrogenase step (Histidinal forming)
   L-Histidinol + NAD+ <=> H+ + L-histidinal + NADH  (cytosol)
   Genes: k141_425_300

15. Histidinol dehydrogenase (histidine forming)
   H2O + L-histidinal + NAD+ => 2 H+ + L-Histidine + NADH  (cytosol)
   Genes: k141_425_300

Subsystem: Histidine metabolism